Cardiolipin Biosynthesis CL(14:0/i-14:0/22:0/25:0) (SMP0277470)

Organism: Mus musculus
Category: Metabolite Pathway / Metabolic

Description:
Cardiolipin (CL) is an important component of the inner mitochondrial membrane where it constitutes about 20% of the total lipid composition. It is essential for the optimal function of numerous enzymes that are involved in mitochondrial energy metabolism (Wikipedia). Cardiolipin biosynthesis occurs mainly in the mitochondria, but there also exists an alternative synthesis route for CDP-diacylglycerol that takes place in the endoplasmic reticulum. This second route may supplement this pathway. All membrane-localized enzymes are coloured dark green in the image. First, dihydroxyacetone phosphate (or glycerone phosphate) from glycolysis is used by the cytosolic enzyme glycerol-3-phosphate dehydrogenase [NAD(+)] to synthesize sn-glycerol 3-phosphate. Second, the mitochondrial outer membrane enzyme glycerol-3-phosphate acyltransferase esterifies an acyl-group to the sn-1 position of sn-glycerol 3-phosphate to form 1-acyl-sn-glycerol 3-phosphate (lysophosphatidic acid or LPA). Third, the enzyme 1-acyl-sn-glycerol-3-phosphate acyltransferase converts LPA into phosphatidic acid (PA or 1,2-diacyl-sn-glycerol 3-phosphate) by esterifying an acyl-group to the sn-2 position of the glycerol backbone. PA is then transferred to the inner mitochondrial membrane to continue cardiolipin synthesis. Fourth, magnesium-dependent phosphatidate cytidylyltransferase catalyzes the conversion of PA into CDP-diacylglycerol. Fifth, CDP-diacylglycerol--glycerol-3-phosphate 3-phosphatidyltransferase synthesizes phosphatidylglycerophosphate (PGP). Sixth, phosphatidylglycerophosphatase and protein-tyrosine phosphatase dephosphorylates PGP to form phosphatidylglycerol (PG). Last, cardiolipin synthase catalyzes the synthesis of cardiolipin by transferring a phosphatidyl group from a second CDP-diacylglycerol to PG. It requires a divalent metal cation cofactor.

References:
PMID 3027100, PMID 3755721, PMID 3015943, PMID 1721057, PMID 16682971, PMID 16141072